Cardiolipin Biosynthesis CL(18:0/18:0/18:1(11Z)/16:1(9Z)) (SMP0028030, PW028907)

Organism: Homo sapiens
Category: Metabolic

Summary:
Cardiolipin (CL) is an important component of the inner mitochondrial membrane where it constitutes about 20% of the total lipid composition. It is essential for the optimal function of numerous enzymes that are involved in mitochondrial energy metabolism. (Wikipedia) Cardiolipin biosynthesis occurs mainly in the mitochondria, but there also exists an alternative synthesis route for CDP-diacylglycerol that takes place in the endoplasmic reticulum. This second route may supplement this pathway. All membrane-localized enzymes are coloured dark green in the image. First, dihydroxyacetone phosphate (or glycerone phosphate) from glycolysis is used by the cytosolic enzyme glycerol-3-phosphate dehydrogenase [NAD(+)] to synthesize sn-glycerol 3-phosphate. Second, the mitochondrial outer membrane enzyme glycerol-3-phosphate acyltransferase esterifies an acyl-group to the sn-1 position of sn-glycerol 3-phosphate to form 1-acyl-sn-glycerol 3-phosphate (lysophosphatidic acid or LPA). Third, the enzyme 1-acyl-sn-glycerol-3-phosphate acyltransferase converts LPA into phosphatidic acid (PA or 1,2-diacyl-sn-glycerol 3-phosphate) by esterifying an acyl-group to the sn-2 position of the glycerol backbone. PA is then transferred to the inner mitochondrial membrane to continue cardiolipin synthesis. Fourth, magnesium-dependent phosphatidate cytidylyltransferase catalyzes the conversion of PA into CDP-diacylglycerol. Fifth, CDP-diacylglycerol--glycerol-3-phosphate 3-phosphatidyltransferase synthesizes phosphatidylglycerophosphate (PGP). Sixth, phosphatidylglycerophosphatase and protein-tyrosine phosphatase dephosphorylates PGP to form phosphatidylglycerol (PG). Last, cardiolipin synthase catalyzes the synthesis of cardiolipin by transferring a phosphatidyl group from a second CDP-diacylglycerol to PG. It requires a divalent metal cation cofactor.

Proteins:
Phosphatidate cytidylyltransferase 2 (CDS2, O95674); Cardiolipin synthase (CRLS1, Q9UJA2); CDP-diacylglycerol--glycerol-3-phosphate 3-phosphatidyltransferase, mitochondrial (PGS1, Q32NB8); Glycerol-3-phosphate acyltransferase 1, mitochondrial (GPAM, Q9HCL2); Glycerol-3-phosphate dehydrogenase [NAD(+)], cytoplasmic (GPD1, P21695); Phosphatidylglycerophosphatase and protein-tyrosine phosphatase 1 (PTPMT1, Q8WUK0); 1-acyl-sn-glycerol-3-phosphate acyltransferase epsilon (AGPAT5, Q9NUQ2)

Metabolites:
CDP-DG(18:0/18:0); CDP-DG(18:1(11Z)/16:1(9Z)); CL(18:0/18:0/18:1(11Z)/16:1(9Z)); Coenzyme A; Cytidine monophosphate; Cytidine triphosphate; Dihydroxyacetone phosphate; Glycerol 3-phosphate; Hydrogen Ion; LPA(18:0/0:0); NAD; NADH; PA(18:0/18:0); PG(18:0/18:0); PGP(18:0/18:0); Phosphate; Pyrophosphate; Stearoyl-CoA; Water

Steps:
1. NADH + Dihydroxyacetone phosphate + Hydrogen Ion => NAD + Glycerol 3-phosphate; enzyme: Glycerol-3-phosphate dehydrogenase [NAD(+)], cytoplasmic (GPD1)
2. Stearoyl-CoA + Glycerol 3-phosphate => Coenzyme A + LPA(18:0/0:0); enzyme: Glycerol-3-phosphate acyltransferase 1, mitochondrial (GPAM)
3. Stearoyl-CoA + LPA(18:0/0:0) => Coenzyme A + PA(18:0/18:0); enzyme: 1-acyl-sn-glycerol-3-phosphate acyltransferase epsilon (AGPAT5)
4. Cytidine triphosphate + PA(18:0/18:0) => Pyrophosphate + CDP-DG(18:0/18:0); enzyme: Phosphatidate cytidylyltransferase 2 (CDS2); EC 2.7.7.41
5. CDP-DG(18:0/18:0) + Glycerol 3-phosphate => Cytidine monophosphate + PGP(18:0/18:0); enzyme: CDP-diacylglycerol--glycerol-3-phosphate 3-phosphatidyltransferase, mitochondrial (PGS1); EC 2.7.8.5
6. Water + PGP(18:0/18:0) => PG(18:0/18:0) + Phosphate; enzyme: Phosphatidylglycerophosphatase and protein-tyrosine phosphatase 1 (PTPMT1)
7. PG(18:0/18:0) + CDP-DG(18:1(11Z)/16:1(9Z)) => Cytidine monophosphate + CL(18:0/18:0/18:1(11Z)/16:1(9Z)); enzyme: Cardiolipin synthase (CRLS1)

Linked pathways:
Glycolysis via Dihydroxyacetone phosphate

References:
PMID 16678169, PMID 21173190, PMID 22409430, PMID 18238778, PMID 16460752, PMID 24549054, PMID 7772607, PMID 14702039, PMID 17974005